Pyruvate metabolism in Thermus thermophilus (strain HB27 / ATCC BAA-163 / DSM 7039)
Subsystem of Path2Models BMID000000140556, a genome-scale metabolic model of Thermus thermophilus (strain HB27 / ATCC BAA-163 / DSM 7039). It holds 43 reactions and 67 genes.
The model assigns no subsystems; reactions are grouped by the KEGG pathway of their KEGG reaction, so a group may be only a fragment of its pathway. Arrows are two-way because the pipeline did not curate directions.

1. Acetyl-CoA:acetyl-CoA C-acetyltransferase, EC 2.3.1.16, 2.3.1.9
   CoA + acetoacetyl-CoA(4-) <-> 2 acetyl-CoA(4-)  (intracellular)
   Genes: TTC0191 or TTC0330

2. acetyl-CoA:enzyme N6-(dihydrolipoyl)lysine S-acetyltransferase, EC 2.3.1.12
   dihydrolipoylprotein + acetyl-CoA(4-) <-> CoA + [Dihydrolipoyllysine-residue acetyltransferase] S-acetyldihydrolipoyllysine  (intracellular)
   Genes: TTC1754 or TTC1802 or TTC0568 or TTC0569 or TTC1700 or TTC1753 or TTC1801

3. R03270, EC 1.2.4.1
   H(+) + [Dihydrolipoyllysine-residue acetyltransferase] S-acetyldihydrolipoyllysine + Thiamine diphosphate <-> 2-Hydroxyethyl-ThPP + Enzyme N6-(lipoyl)lysine  (intracellular)
   Genes: TTC0568 or TTC0569 or TTC1801 or TTC1700 or TTC1753 or TTC1754 or TTC1802

4. pyruvate:thiamin diphosphate acetaldehydetransferase (decarboxylating), EC 1.2.4.1, 2.2.1.6, 4.1.1.1
   H(+) + H(+) + pyruvate + Thiamine diphosphate <-> CO(2) + 2-Hydroxyethyl-ThPP  (intracellular)
   Genes: TTC0568 or TTC0569 or TTC1801 or TTC0851 or TTC0852 or TTC1700 or TTC1753 or TTC1754 or TTC1802 or MetaCyc_GCAT_581_MONOMER or MetaCyc_GCAT_1839_MONOMER

5. ATP:oxaloacetate carboxy-lyase (transphosphorylating;phosphoenolpyruvate-forming), EC 4.1.1.49
   CO(2) + ADP + phosphoenolpyruvate <-> ATP + oxaloacetate  (intracellular)
   Genes: TTC1709 or TTC0260 or MetaCyc_GCAT_1742_MONOMER

6. (S)-malate:NAD+ oxidoreductase, EC 1.1.1.299, 1.1.1.37, 1.1.1.38
   H(+) + NADH(2-) + oxaloacetate <-> NAD(+) + (S)-malate  (intracellular)
   Genes: TTC0168 or MetaCyc_GCAT_172_MONOMER

7. (S)-malate hydro-lyase (fumarate-forming), EC 4.2.1.2
   H2O + fumarate(2-) <-> (S)-malate  (intracellular)
   Genes: TTC0190 or MetaCyc_GCAT_194_MONOMER

8. (S)-malate:NAD+ oxidoreductase (decarboxylating), EC 1.1.1.38, 1.1.1.39, 1.1.1.40, 4.1.1.3
   NAD(+) + (S)-malate <-> NADH(2-) + CO(2) + pyruvate  (intracellular)
   Genes: TTC0144 or MetaCyc_GCAT_148_MONOMER

9. phosphate:oxaloacetate carboxy-lyase (adding phosphate;phosphoenolpyruvate-forming), EC 4.1.1.31
   H(+) + oxaloacetate + phosphate <-> CO(2) + H2O + phosphoenolpyruvate  (intracellular)
   Genes: TTC0260 or TTC1709

10. (S)-lactate:oxygen 2-oxidoreductase (decarboxylating), EC 1.13.12.4
   CO(2) + H2O + acetate <-> (S)-lactate + dioxygen  (intracellular)
   Genes: TTC1744 or MetaCyc_GCAT_1782_MONOMER

11. (S)-Lactate:NAD+ oxidoreductase, EC 1.1.1.27
   H(+) + NADH(2-) + pyruvate <-> (S)-lactate + NAD(+)  (intracellular)
   Genes: TTC0748 or MetaCyc_GCAT_760_MONOMER

12. (S)-Lactate:ferricytochrome-c 2-oxidoreductase, EC 1.1.2.3
   2 H(+) + pyruvate + 2 ferrocytochrome c <-> (S)-lactate + 2 ferricytochrome c  (intracellular)
   Genes: TTC0748

13. (S)-Lactate:oxaloacetate oxidoreductase, EC 1.1.99.7
   pyruvate + (S)-malate <-> (S)-lactate + oxaloacetate  (intracellular)
   Genes: TTC0748

14. (S)-lactaldehyde:NAD+ oxidoreductase, EC 1.2.1.-, 1.2.1.21, 1.2.1.22
   H2O + (S)-lactaldehyde + NAD(+) <-> 2 H(+) + NADH(2-) + (S)-lactate  (intracellular)

15. Acetaldehyde:NAD+ oxidoreductase, EC 1.17.1.4, 1.2.1.18, 1.2.1.19, 1.2.1.21, 1.2.1.22, 1.2.1.24, 1.2.1.28, 1.2.1.3, 1.2.1.31, 1.2.1.32, 1.2.1.36, 1.2.1.39, 1.2.1.41, 1.2.1.46, 1.2.1.47, 1.2.1.48, 1.2.1.5, 1.2.1.69, 1.2.1.8, 1.5.1.12
   H2O + acetaldehyde + NAD(+) <-> 2 H(+) + NADH(2-) + acetate  (intracellular)
   Genes: TTC0513 or MetaCyc_GCAT_617_MONOMER

16. ATP:acetate adenylyltransferase, EC 6.2.1.1
   H(+) + acetate + ATP <-> diphosphate(3-) + acetyl AMP  (intracellular)
   Genes: TTC0884 or TTC0885 or TTC0886 or TTC0919

17. acetyl adenylate:CoA acetyltransferase, EC 6.2.1.1
   H(+) + AMP + acetyl-CoA(4-) <-> CoA + acetyl AMP  (intracellular)
   Genes: TTC0884 or TTC0885 or TTC0886 or TTC0919

18. ATP:pyruvate,phosphate phosphotransferase, EC 2.7.9.1
   pyruvate + ATP + phosphate <-> H(+) + diphosphate(3-) + AMP + phosphoenolpyruvate  (intracellular)
   Genes: TTC0304 or MetaCyc_GCAT_313_MONOMER

19. ATP:pyruvate 2-O-phosphotransferase, EC 2.7.1.40
   pyruvate + ATP <-> H(+) + ADP + phosphoenolpyruvate  (intracellular)
   Genes: TTC1611 or TTC1798 or TTC1136 or MetaCyc_GCAT_1637_MONOMER

20. ATP:pyruvate,water phosphotransferase, EC 2.7.9.2
   H2O + pyruvate + ATP <-> 2 H(+) + AMP + phosphoenolpyruvate + phosphate  (intracellular)
   Genes: TTC1136 or TTC1611 or MetaCyc_GCAT_1149_MONOMER

21. NTP:pyruvate O2-phosphotransferase, EC 2.7.1.40
   pyruvate + ribonucleoside triphosphate <-> ribonucleoside diphosphate + phosphoenolpyruvate  (intracellular)
   Genes: TTC1611 or TTC1136

22. GTP:oxaloacetate carboxy-lyase (adding GTP;phosphoenolpyruvate-forming), EC 4.1.1.32
   H(+) + oxaloacetate + GTP <-> CO(2) + GDP(2-) + phosphoenolpyruvate  (intracellular)
   Genes: TTC0260 or TTC1709

23. pyruvate:ferredoxin 2-oxidoreductase (CoA-acetylating), EC 1.2.7.-, 1.2.7.1
   H(+) + CO(2) + reduced ferredoxin + acetyl-CoA(4-) <-> CoA + oxidized ferredoxin + pyruvate  (intracellular)
   Genes: TTC0568 or TTC0569 or TTC1700 or TTC1753 or TTC1754 or TTC1801 or TTC1802

24. Acetyl-CoA:formate C-acetyltransferase, EC 1.97.1.4, 2.3.1.54
   CoA + pyruvate <-> acetyl-CoA(4-) + formate  (intracellular)
   Genes: TTC0568 or TTC0569 or TTC1700 or TTC1753 or TTC1754 or TTC1801 or TTC1802

25. acetyl-CoA:3-methyl-2-oxobutanoate C-acetyltransferase (thioester-hydrolysing, carboxymethyl-forming), EC 2.3.3.13, 4.1.3.12
   H2O + acetyl-CoA(4-) + 3-methyl-2-oxobutanoate <-> H(+) + CoA + (2S)-2-isopropylmalate(2-)  (intracellular)
   Genes: TTC0847 or TTC0849 or MetaCyc_GCAT_1572_MONOMER or MetaCyc_GCAT_858_MONOMER or MetaCyc_GCAT_860_MONOMER

26. acetyl-CoA:2-oxoglutarate C-acetyltransferase (thioester-hydrolysing, carboxymethyl forming), EC 2.3.3.14, 4.1.3.21
   H2O + 2-oxoglutarate + acetyl-CoA(4-) <-> H(+) + (2R)-homocitrate + CoA  (intracellular)
   Genes: TTC1550

27. acetyl-CoA:glyoxylate C-acetyltransferase (thioester-hydrolysing, carboxymethyl-forming), EC 2.3.3.9, 4.1.3.2
   H2O + acetyl-CoA(4-) + glyoxylate <-> H(+) + CoA + (S)-malate  (intracellular)
   Genes: TTC0130 or MetaCyc_GCAT_134_MONOMER

28. (S)-malate:NADP+ oxidoreductase, EC 1.1.1.299, 1.1.1.82
   H(+) + oxaloacetate + NADPH <-> NADP(+) + (S)-malate  (intracellular)
   Genes: TTC0168

29. (S)-Malate:NADP+ oxidoreductase(oxaloacetate-decarboxylating), EC 1.1.1.38, 1.1.1.39, 1.1.1.40, 4.1.1.3
   CO(2) + pyruvate + NADPH <-> NADP(+) + (S)-malate  (intracellular)
   Genes: MetaCyc_GCAT_148_MONOMER

30. Acetaldehyde:NADP+ oxidoreductase, EC 1.2.1.3, 1.2.1.4, 1.2.1.5
   H2O + NADP(+) + acetaldehyde <-> 2 H(+) + acetate + NADPH  (intracellular)
   Genes: TTC0513

31. Acetyl phosphate phosphohydrolase, EC 3.6.1.7
   H2O + acetyl phosphate(2-) <-> H(+) + acetate + phosphate  (intracellular)
   Genes: TTC0199

32. Acetate:CoA ligase (ADP-forming), EC 6.2.1.13
   CoA + acetate + ATP <-> acetyl-CoA(4-) + ADP + phosphate  (intracellular)
   Genes: TTC0884 or TTC0885 or TTC0886 or TTC0919

33. Acetyl-CoA:carbon-dioxide ligase (ADP-forming), EC 6.4.1.2
   H(+) + malonyl-CoA(5-) + ADP + phosphate <-> acetyl-CoA(4-) + ATP + bicarbonate  (intracellular)
   Genes: TTC0758 or TTC0759 or TTC1408 or TTC1409

34. Pyruvate:carbon-dioxide ligase (ADP-forming), EC 6.4.1.1
   pyruvate + ATP + bicarbonate <-> H(+) + oxaloacetate + ADP + phosphate  (intracellular)
   Genes: MetaCyc_GCAT_770_MONOMER

35. ITP:oxaloacetate carboxy-lyase (adding ITP; phosphoenolpyruvate-forming), EC 4.1.1.32, 4.1.1.49
   H(+) + CO(2) + phosphoenolpyruvate + IDP <-> ITP(3-) + oxaloacetate  (intracellular)
   Genes: TTC0260 or TTC1709

36. acetyl-CoA:phosphate acetyltransferase, EC 2.3.1.8
   CoA + acetyl phosphate(2-) <-> acetyl-CoA(4-) + phosphate  (intracellular)

37. acetaldehyde:NAD+ oxidoreductase (CoA-acetylating), EC 1.2.1.10
   H(+) + NADH(2-) + acetyl-CoA(4-) <-> CoA + acetaldehyde + NAD(+)  (intracellular)
   Genes: MetaCyc_GCAT_617_MONOMER

38. enzyme N6-(dihydrolipoyl)lysine:NAD+ oxidoreductase, EC 1.8.1.4
   H(+) + NADH(2-) + Enzyme N6-(lipoyl)lysine <-> dihydrolipoylprotein + NAD(+)  (intracellular)
   Genes: TTC1700 or TTC1753 or TTC1591 or TTC1592 or TTC1698 or TTC1699 or TTC1756 or TTC1757 or TTC0568 or TTC0569 or TTC1754 or TTC1801 or TTC1802

39. (R)-Lactate:NAD+ oxidoreductase, EC 1.1.1.28
   H(+) + NADH(2-) + pyruvate <-> (R)-lactate + NAD(+)  (intracellular)

40. (R)-S-Lactoylglutathione hydrolase, EC 3.1.2.6
   H(+) + (R)-lactate + glutathione <-> (R)-S-lactoylglutathionate(1-) + H2O  (intracellular)
   Genes: TTC0485 or MetaCyc_GCAT_496_MONOMER

41. (R)-S-Lactoylglutathione methylglyoxal-lyase (isomerizing), EC 4.4.1.5
   methylglyoxal + glutathione <-> (R)-S-lactoylglutathionate(1-)  (intracellular)
   Genes: MetaCyc_GCAT_459_MONOMER

42. ATP:acetate phosphotransferase, EC 2.7.2.1, 2.7.2.15
   acetyl phosphate(2-) + ADP <-> acetate + ATP  (intracellular)
   Genes: MetaCyc_GCAT_141_MONOMER

43. Succinate:ubiquinone oxidoreductase, EC 1.3.5.1
   succinate(2-) + Ubiquinone <-> Ubiquinol + fumarate(2-)  (intracellular)
   Genes: TTC1089 or TTC1090 or TTC1091 or TTC1092